One subsystem of Path2Models BMID000000142338, a genome-scale metabolic model of Escherichia coli (strain B / BL21-DE3): 23 reactions and 32 genes.
The model assigns no subsystems; reactions are grouped by the KEGG pathway of their KEGG reaction, so a group may be only a fragment of its pathway. Arrows are two-way because the pipeline did not curate directions.

1. R02601, EC 4.2.1.-, 4.2.1.80
   H2O + 2-Hydroxy-2,4-pentadienoate <-> 4-hydroxy-2-oxopentanoate  (intracellular)
   Genes: ECD_00304 or MetaCyc_GIYE_312_MONOMER

2. 4-hydroxy-2-oxopentanoate pyruvate-lyase (acetaldehyde-forming), EC 4.1.3.39
   pyruvate + acetaldehyde <-> 4-hydroxy-2-oxopentanoate  (intracellular)
   Genes: ECD_00306 or MetaCyc_GIYE_314_MONOMER

3. R04376, EC 1.13.11.16
   H(+) + 2-Hydroxy-6-oxonona-2,4-diene-1,9-dioate <-> dioxygen + 3-(2,3-dihydroxyphenyl)propanoate  (intracellular)
   Genes: ECD_00302

4. 3-(3-hydroxyphenyl)propanoate,NADH:oxygen oxidoreductase (2-hydroxylating), EC 1.14.13.127
   H2O + NAD(+) + 3-(2,3-dihydroxyphenyl)propanoate <-> H(+) + NADH(2-) + 3-(3-hydroxyphenyl)propanoate + dioxygen  (intracellular)
   Genes: ECD_00301 or MetaCyc_GIYE_309_MONOMER

5. (2E)-3-(3-hydroxyphenyl)prop-2-enoate,NADH:oxygen oxidoreductase (2-hydroxylating), EC 1.14.13.127
   H(+) + NADH(2-) + 3-coumarate + dioxygen <-> 2,3-dihydroxy-trans-cinnamate + H2O + NAD(+)  (intracellular)
   Genes: ECD_00301

6. R06788, EC 1.13.11.16
   H(+) + 2-hydroxy-6-ketononatrienedioate <-> 2,3-dihydroxy-trans-cinnamate + dioxygen  (intracellular)
   Genes: ECD_00302

7. (2E)-3-(cis-5,6-dihydroxycyclohexa-1,3-dien-1-yl)prop-2-enoate:NAD+ oxidoreductase, EC 1.3.1.87
   H(+) + NADH(2-) + 2,3-dihydroxy-trans-cinnamate <-> (2E)-3-(cis-5,6-dihydroxycyclohexa-1,3-dien-1-yl)prop-2-enoate + NAD(+)  (intracellular)
   Genes: ECD_02433 or MetaCyc_GIYE_2440_MONOMER

8. trans-cinnamate,NADH:oxygen oxidoreductase (2,3-hydroxylating), EC 1.14.12.19
   H(+) + NADH(2-) + dioxygen + (2E)-3-phenylprop-2-enoate <-> (2E)-3-(cis-5,6-dihydroxycyclohexa-1,3-dien-1-yl)prop-2-enoate + NAD(+)  (intracellular)
   Genes: ECD_02430 or ECD_02431 or ECD_02432 or MetaCyc_GIYE_2437_MONOMER or MetaCyc_GIYE_2438_MONOMER or MetaCyc_GIYE_2439_MONOMER

9. 3-(cis-5,6-dihydroxycyclohexa-1,3-dien-1-yl)propanoate:NAD+ oxidoreductase, EC 1.3.1.87
   H(+) + NADH(2-) + 3-(2,3-dihydroxyphenyl)propanoate <-> 3-(cis-5,6-dihydroxycyclohexa-1,3-dienyl)propanoate + NAD(+)  (intracellular)
   Genes: ECD_02433 or MetaCyc_GIYE_2440_MONOMER

10. 3-phenylpropanoate,NADH:oxygen oxidoreductase (2,3-hydroxylating), EC 1.14.12.19
   H(+) + NADH(2-) + 3-phenylpropionate + dioxygen <-> 3-(cis-5,6-dihydroxycyclohexa-1,3-dienyl)propanoate + NAD(+)  (intracellular)
   Genes: ECD_02430 or ECD_02431 or ECD_02432 or MetaCyc_GIYE_2437_MONOMER or MetaCyc_GIYE_2438_MONOMER or MetaCyc_GIYE_2439_MONOMER

11. acetaldehyde:NAD+ oxidoreductase (CoA-acetylating), EC 1.2.1.10
   H(+) + NADH(2-) + acetyl-CoA(4-) <-> CoA + acetaldehyde + NAD(+)  (intracellular)
   Genes: ECD_00305 or ECD_01215 or ECD_02346 or MetaCyc_GIYE_1513_MONOMER or MetaCyc_GIYE_313_MONOMER or MetaCyc_GIYE_1249_MONOMER

12. (S)-3-hydroxyacyl-CoA:NAD+ oxidoreductase, EC 1.1.1.157, 1.1.1.35
   H(+) + NADH(2-) + 3-oxoadipyl-CoA(5-) <-> 3-hydroxyadipyl-CoA + NAD(+)  (intracellular)
   Genes: ECD_02265 or ECD_03737

13. (3S)-3-hydroxyacyl-CoA hydro-lyase, EC 4.2.1.17
   H2O + 2,3-didehydroadipoyl-CoA <-> 3-hydroxyadipyl-CoA  (intracellular)
   Genes: ECD_02265 or ECD_03737

14. L-phenylalanine:NAD+ oxidoreductase (deaminating), EC 1.4.1.20, 1.4.1.9
   H2O + NAD(+) + L-phenylalanine <-> H(+) + NADH(2-) + NH4(+) + keto-phenylpyruvate  (intracellular)
   Genes: ECD_01923 or ECD_03926

15. Phenylacetaldehyde:NAD+ oxidoreductase, EC 1.2.1.39, 1.2.1.5
   H2O + phenylacetaldehyde + NAD(+) <-> 2 H(+) + NADH(2-) + phenylacetate  (intracellular)
   Genes: MetaCyc_GIYE_1390_MONOMER

16. Phenylethylalcohol:NAD+ oxidoreductase, EC 1.1.1.1, 1.1.1.90
   H(+) + NADH(2-) + phenylacetaldehyde <-> 2-phenylethanol + NAD(+)  (intracellular)
   Genes: MetaCyc_GIYE_1469_MONOMER

17. Phenethylamine:oxygen oxidoreductase (deaminating), EC 1.4.3.21, 1.4.3.22, 1.4.3.4, 1.4.3.6
   H2O + dioxygen + phenylethylamine <-> NH4(+) + hydrogen peroxide + phenylacetaldehyde  (intracellular)
   Genes: ECD_01358

18. D-phenylalanine:acceptor oxidoreductase (deaminating), EC 1.4.99.1
   H2O + D-phenylalanine zwitterion + an oxidized electron acceptor <-> NH4(+) + keto-phenylpyruvate + AH2  (intracellular)
   Genes: ECD_01164

19. L-Phenylalanine:oxygen oxidoreductase (deaminating), EC 1.4.3.2
   H2O + dioxygen + L-phenylalanine <-> NH4(+) + keto-phenylpyruvate + hydrogen peroxide  (intracellular)
   Genes: ECD_01923 or ECD_03926

20. L-Phenylalanine:2-oxoglutarate aminotransferase, EC 2.6.1.1, 2.6.1.24, 2.6.1.42, 2.6.1.5, 2.6.1.57, 2.6.1.58, 2.6.1.60, 2.6.1.7, 2.6.1.9
   2-oxoglutarate + L-phenylalanine <-> keto-phenylpyruvate + L-glutamate  (intracellular)
   Genes: ECD_03926 or ECD_01923 or MetaCyc_GIYE_963_MONOMER or MetaCyc_GIYE_3974_MONOMER

21. L-phenylalanine:pyruvate aminotransferase, EC 2.6.1.58
   pyruvate + L-phenylalanine <-> keto-phenylpyruvate + L-alanine zwitterion  (intracellular)
   Genes: ECD_01923 or ECD_03926

22. phenylpyruvate carboxy-lyase (phenylacetaldehyde-forming), EC 4.1.1.-, 4.1.1.43
   H(+) + keto-phenylpyruvate <-> CO(2) + phenylacetaldehyde  (intracellular)

23. L-Phenylalanine:oxygen 2-oxidoreductase (decarboxylating), EC 1.11.1.21, 1.11.1.7
   dioxygen + L-phenylalanine <-> CO(2) + 2-phenylacetamide  (intracellular)
   Genes: ECD_03828

Genes: ECD_00306, MetaCyc_GIYE_314_MONOMER, ECD_00304, MetaCyc_GIYE_312_MONOMER, ECD_00302, ECD_00301, ECD_01358, ECD_03926, ECD_01923, MetaCyc_GIYE_963_MONOMER, MetaCyc_GIYE_3974_MONOMER, ECD_01164, ECD_02430, ECD_02431, ECD_02432, MetaCyc_GIYE_2437_MONOMER, MetaCyc_GIYE_2438_MONOMER, MetaCyc_GIYE_2439_MONOMER, ECD_02433, MetaCyc_GIYE_2440_MONOMER, MetaCyc_GIYE_309_MONOMER, ECD_03828, ECD_00305, ECD_01215, ECD_02346, MetaCyc_GIYE_1513_MONOMER, MetaCyc_GIYE_313_MONOMER, MetaCyc_GIYE_1249_MONOMER, ECD_02265, ECD_03737, MetaCyc_GIYE_1390_MONOMER, MetaCyc_GIYE_1469_MONOMER

Subsystem: Phenylalanine metabolism